Lactobacillus casei ATCC 334 (Tjmoutinho/Lactobacillus), a genome-scale metabolic model of Lacticaseibacillus paracasei ATCC 334: subsystems with one or two reactions
The model file names no subsystems; reactions are grouped by the subsystem or pathway that their identifiers have in BiGG, VMH, KEGG or MetaCyc, so a group may be only a fragment of its pathway.

Biosynthesis of siderophore group nonribosomal peptides
- H2O + Isochorismate -> Pyruvate + 2,3-Dihydroxy-2,3-dihydrobenzoate in the cytosol. Isochorismate pyruvate-hydrolase (EC 3.3.2.1), encoded by 321967_._11_._peg_._2700.

Limonene and pinene degradation
- H2O + NAD + trans-2-Methyl-5-isopropylhexa-2,5-dienal <-> NADH + 2 H+ + trans-2-Methyl-5-isopropylhexa-2,5-dienoic acid in the cytosol. trans-2-Methyl-5-isopropylhexa-2,5-dienal dehydrogenase (EC 1.2.1.-), encoded by 321967_._11_._peg_._123.
- H2O + NAD + cis-2-Methyl-5-isopropylhexa-2,5-dienal <-> NADH + 2 H+ + cis-2-Methyl-5-isopropylhexa-2,5-dienoic acid in the cytosol. cis-2-Methyl-5-isopropylhexa-2,5-dienal dehydrogenase (EC 1.2.1.-), encoded by 321967_._11_._peg_._123.

S-adenosyl-L-methionine cycle I
- S-Ribosylhomocysteine -> Homocysteine + 4-5-dihydroxy-2-3-pentanedione in the cytosol. S-ribosylhomocysteine lyase (EC 4.4.1.21), encoded by 321967_._11_._peg_._767.

superpathway of purines degradation in plants
- H2O + H+ + Guanosine <-> NH3 + Xanthosine in the cytosol. Guanosine aminohydrolase (EC 3.5.4.15), encoded by 321967_._11_._peg_._1408.

glycerol-3-phosphate to cytochrome bo oxidase electron transfer
- Glycerol-3-phosphate + Ubiquinone-8 -> Glycerone-phosphate + Ubiquinol-8 in the cytosol. sn-glycerol 3-phosphate:ubiquinone-8 oxidoreductase (EC 1.1.5.3, 1.1.99.5), encoded by 321967_._11_._peg_._664.
- Glycerol-3-phosphate + 2-Demethylmenaquinone 8 <-> Glycerone-phosphate + 2-Demethylmenaquinol 8 in the cytosol. anaerobic glycerol-3-phosphate dehydrogenase (EC 1.1.5.3, 1.1.99.5), encoded by 321967_._11_._peg_._664.

superpathway of (Kdo)2-lipid A biosynthesis
- D-Arabinose5-phosphate <-> D-Ribulose5-phosphate in the cytosol. D-arabinose-5-phosphate aldose-ketose-isomerase (EC 5.3.1.13), encoded by 321967_._11_._peg_._2615.

(aminomethyl)phosphonate degradation
- H2O + PPi -> 2 Phosphate + H+ in the cytosol. diphosphate phosphohydrolase (EC 3.6.1.1), encoded by 321967_._11_._peg_._1392 or 321967_._11_._peg_._1510.

Phosphonate and phosphinate metabolism
- CTP + Ciliatine <-> PPi + H+ + CMPciliatine in the cytosol. CTP:ethanolamine-phosphate cytidylyltransferase (EC 2.7.7.14), encoded by 321967_._11_._peg_._1668.

2-deoxy-D-glucose 6-phosphate degradation
- NAD + 2-Deoxy-D-gluconate <-> NADH + H+ + 3-Dehydro-2-deoxy-D-gluconate in the cytosol. 2-deoxy-D-gluconate 3-dehydrogenase (EC 1.1.1.125), encoded by 321967_._11_._peg_._2616.

pyruvate fermentation to opines
- H2O + NAD + beta-Alanopine <-> NADH + Pyruvate + H+ + beta-Alanine in the cytosol. N-(D-1-carboxyethyl)-beta-alanine:NAD+ oxidoreductase (beta-alanine-forming) (EC 1.5.1.26), encoded by 321967_._11_._peg_._1367.

Phenylalanine metabolism
- NAD + CoA + Acetaldehyde <-> NADH + Acetyl-CoA + H+ in the cytosol. acetaldehyde:NAD+ oxidoreductase (CoA-acetylating) (EC 1.2.1.10), encoded by 321967_._11_._peg_._777.
- 2-Oxoglutarate + L-Phenylalanine <-> L-Glutamate + Phenylpyruvate in the cytosol. L-Phenylalanine:2-oxoglutarate aminotransferase (EC 2.6.1.1, 2.6.1.5, 2.6.1.57), encoded by (321967_._11_._peg_._2118 or 321967_._11_._peg_._840) or (321967_._11_._peg_._1406 or 321967_._11_._peg_._1416).

Fatty Acid Degradation
- 2 Acetyl-CoA <-> CoA + Acetoacetyl-CoA in the cytosol. Acetyl-CoA:acetyl-CoA C-acetyltransferase (EC 2.3.1.9), encoded by 321967_._11_._peg_._1767 or 321967_._11_._peg_._1767.
- NAD + 1-Alcohol <-> NADH + H+ + RCHO in the cytosol. primary_alcohol:NAD+ oxidoreductase (EC 1.1.1.1, 1.1.1.71), encoded by 321967_._11_._peg_._2184 or 321967_._11_._peg_._777.

Steroid biosynthesis
- S-Adenosyl-L-methionine + Cycloartenol <-> S-Adenosyl-homocysteine + H+ + 24-Methylenecycloartanol in the cytosol. rxn07312 (EC 2.1.1.41), encoded by 321967_._11_._peg_._1366.
- S-Adenosyl-L-methionine + Zymosterol <-> S-Adenosyl-homocysteine + H+ + Fecosterol in the cytosol. S-Adenosyl-L-methionine:zymosterol C-methyltransferase (EC 2.1.1.41), encoded by 321967_._11_._peg_._1366.

Sphingolipid metabolism
- H2O + Sphingomyelin <-> H+ + Ceramide + Phosphocholine in the cytosol. Sphingomyelin cholinephosphohydrolase (EC 3.1.4.12), encoded by 321967_._11_._peg_._1339.
- Neu5Ac + Cerebroside <-> H2O + GM4 in the cytosol. Acylneuraminyl hydrolase (EC 3.2.1.18), encoded by 321967_._11_._peg_._468 or 321967_._11_._peg_._701.

fructan biosynthesis
- 2 Sucrose <-> D-Glucose + 1F-beta-D-Fructosylsucrose in the cytosol. sucrose:sucrose 1'-beta-D-fructosyltransferase (EC 2.4.1.99), encoded by 321967_._11_._peg_._1785 or 321967_._11_._peg_._2712.

glycerol degradation I
- Glycerol [cytosol] <-> Glycerol [extracellular]. glycerol transport in/out via diffusion reversible, encoded by 321967_._11_._peg_._663 or 321967_._11_._peg_._802.

citrate lyase activation
- ATP + Dephospho-CoA <-> Adenine + 2'-(5''-triphosphoribosyl)-3'-dephospho-CoA in the cytosol. ATP:3'-dephospho-CoA 5-triphosphoribosyltransferase (EC 2.4.2.52, 2.7.8.25), encoded by 321967_._11_._peg_._1132.

Clavulanic acid biosynthesis
- L-Arginine + Glyceraldehyde3-phosphate <-> Phosphate + H+ + L-N2-(2-Carboxyethyl)arginine in the cytosol. rxn03762 (EC 2.5.1.66), encoded by 321967_._11_._peg_._2511.

Synthesis and degradation of ketone bodies
- H2O + Acetyl-CoA + Acetoacetyl-CoA -> CoA + H+ + HMG-CoA in the cytosol. acetyl-CoA:acetoacetyl-CoA C-acetyltransferase (thioester-hydrolysing, carboxymethyl-forming) (EC 2.3.3.10, 4.1.3.5), encoded by 321967_._11_._peg_._1765.

Arachidonic acid metabolism
- 2 GSH + 15(S)-HPETE <-> H2O + Oxidized glutathione + 15(S)-HETE in the cytosol. Glutathione: 15-HPETE oxidoreductase (EC 1.11.1.9), encoded by 321967_._11_._peg_._862.
- 2 GSH + 5(S)-HPETE <-> H2O + Oxidized glutathione + 5-HETE in the cytosol. Glutathione: 5-HPETE oxidoreductase (EC 1.11.1.9), encoded by 321967_._11_._peg_._862.

Ether lipid metabolism
- CMP + 2 H+ + Plasmenylethanolamine <-> CDPethanolamine + 1-Alkenyl-2-acylglycerol in the cytosol. rxn07261 (EC 2.7.8.1), encoded by 321967_._11_._peg_._1246.
- CDPethanolamine + 1-Alkyl-2-acylglycerol <-> CMP + 2 H+ + 1-Alkyl-2-acylglycerophosphoethanolamine in the cytosol. CDPethanolamine:1-alkyl-2-acylglycerol ethanolaminephosphotransferase (EC 2.7.8.1), encoded by 321967_._11_._peg_._1246.

Lipoic acid metabolism
- ATP + Lipoate <-> PPi + Lipoyl-AMP in the cytosol. ATP:lipoate adenylyltransferase (EC 2.7.7.63), encoded by 321967_._11_._peg_._1454.

succinoglycan biosynthesis
- UDP-galactose + Undecaprenylphosphate <-> UMP + alpha-D-Galactosyl-diphosphoundecaprenol in the cytosol. UDP galactose:undecaprenyl-phosphate galactose phosphotransferase (EC 2.7.8.6), encoded by 321967_._11_._peg_._1980.

Selenocompound metabolism
- H+ + Selenophosphate + L-Seryl-tRNA(Sec) <-> Phosphate + L-Selenocysteinyl-tRNA(Sec) in the cytosol. selenophosphate:L-seryl-tRNASec selenium transferase (EC 2.9.1.1), encoded by 321967_._11_._peg_._1674 or 321967_._11_._peg_._945.

superoxide radicals degradation
- 2 H+ + 2 O2- -> O2 + H2O2 in the cytosol. Superoxide:superoxide oxidoreductase (EC 1.15.1.1), encoded by 321967_._11_._peg_._1822.

Polycyclic aromatic hydrocarbon degradation
- H2O + NAD + 1-Hydroxy-2-naphthaldehyde <-> NADH + 2 H+ + 1-Hydroxy-2-naphthoate in the cytosol. rxn03921 (EC 1.2.1.-), encoded by 321967_._11_._peg_._123.
- H2O + NAD + o-Formylbenzoic acid <-> NADH + 2 H+ + Phthalate in the cytosol. 2-formylbenzoate:NAD+ oxidoreductase (EC 1.2.1.78), encoded by 321967_._11_._peg_._123.

Lysine degradation
- 2-Oxo-6-aminocaproate -> H2O + H+ + delta1-Piperideine-2-carboxylate in the cytosol. 6-Amino-2-oxohexanoate cyclation, no gene assigned.
- H2O + NADP + Lysopine <-> NADPH + Pyruvate + L-Lysine + H+ in the cytosol. N2-(D-1-carboxylethyl)-L-lysine:NADP+ oxidoreductase (L-lysine-forming) (EC 1.5.1.16), encoded by 321967_._11_._peg_._1788.

Flavone and flavonol biosynthesis
- S-Adenosyl-L-methionine + Apigenin <-> S-Adenosyl-homocysteine + H+ + Acacetin in the cytosol. S-Adenosyl-L-methionine:5,7,4'-trihydroxyflavone 4'-O-methyltransferase (EC 2.1.1.75), encoded by 321967_._11_._peg_._2070.

rubber biosynthesis
- Isopentenyldiphosphate + Farnesyldiphosphate -> PPi + H+ + trans,trans,cis-Geranylgeranyl diphosphate in the cytosol. Farnesyl diphosphate:Isopentenyl diphosphate farnesyl cistransferase (EC 2.5.1.-), encoded by 321967_._11_._peg_._1562.

Nitrogen metabolism
- H2O + NADP + Nitrite <-> NADPH + H+ + Nitrate in the cytosol. nitrite:NADP+ oxidoreductase (EC 1.7.1.2, 1.7.1.3), encoded by 321967_._11_._peg_._880.

sophoraflavanone G biosynthesis
- DMAPP + Leachianone G <-> PPi + H+ + Sophoraflavanone G in the cytosol. dimethylallyl-diphosphate:leachianone-G 2''-dimethylallyltransferase (EC 2.5.1.71), encoded by 321967_._11_._peg_._1637.

glycerol degradation V
- Phosphoenolpyruvate + Glycerone <-> Pyruvate + Glycerone-phosphate in the cytosol. Phosphoenolpyruvate:glycerone phosphotransferase (EC 2.7.1.121), encoded by 321967_._11_._peg_._439 or 321967_._11_._peg_._439 or 321967_._11_._peg_._440 or 321967_._11_._peg_._441.

heterolactic fermentation
- NAD + 6-Phospho-D-gluconate <-> NADH + CO2 + D-Ribulose5-phosphate in the cytosol. rxn11040 (EC 1.1.1.343, 1.1.1.44), encoded by 321967_._11_._peg_._1662 or 321967_._11_._peg_._253.

ATP biosynthesis
- ADP [cytosol] + Phosphate [cytosol] + 4 H+ [extracellular] <-> H2O [cytosol] + ATP [cytosol] + 3 H+ [cytosol]. F(1)-ATPase (EC 3.6.3.14, 7.1.2.2), encoded by 321967_._11_._peg_._1136 and 321967_._11_._peg_._1137 and 321967_._11_._peg_._1138 and 321967_._11_._peg_._1140 and 321967_._11_._peg_._1141.

D-Alanine metabolism
- L-Alanine <-> D-Alanine in the cytosol. alanine racemase (EC 5.1.1.1), encoded by 321967_._11_._peg_._2501 or 321967_._11_._peg_._250.
- ATP + 2 D-Alanine -> ADP + Phosphate + H+ + Ala-Ala in the cytosol. D-AlanineD-Alanine ligase (ADP-forming) (EC 6.3.2.4), no gene assigned.

Lipopolysaccharide biosynthesis
- CTP + KDO -> PPi + H+ + CMP-KDO in the cytosol. CTP:3-deoxy-D-manno-octulosonate cytidylyltransferase (EC 2.7.7.38), encoded by 321967_._11_._peg_._1561.

superpathway of methylglyoxal degradation
- D-Lactate + Ubiquinone-8 -> Pyruvate + Ubiquinol-8 in the cytosol. D-lactate dehydrogenase (EC 1.1.-.-, 1.1.2.4, 1.1.5.-), encoded by 321967_._11_._peg_._168 or 321967_._11_._peg_._2117.

dibenzothiophene desulfurization
- H2O + 2'-Hydroxybiphenyl-2-sulfinate <-> Sulfite + 2-Biphenylol in the cytosol. 2'-hydroxybiphenyl-2-sulfinate sulfohydrolase (EC 3.13.1.3), encoded by 321967_._11_._peg_._951.

Carotenoid biosynthesis
- Violaxanthin <-> Neoxanthin in the cytosol. violaxanthin-neoxanthin isomerase (epoxide-opening) (EC 5.3.99.9), encoded by 321967_._11_._peg_._2095 or 321967_._11_._peg_._2297.
- 9'-cis-Neoxanthin <-> 9-cis-Violaxanthin in the cytosol. violaxanthin-neoxanthin isomerase (epoxide-opening) (EC 5.3.99.9), encoded by 321967_._11_._peg_._2095 or 321967_._11_._peg_._2297.

Cyanoamino acid metabolism
- (Z)-Phenylacetaldehyde oxime <-> H2O + Benzyl cyanide in the cytosol. (Z)-phenylacetaldehyde-oxime hydro-lyase (EC 4.99.1.7), encoded by 321967_._11_._peg_._2501.

ophiobolin F biosynthesis
- Isopentenyldiphosphate + Geranylgeranyl diphosphate -> PPi + H+ + pendp in the cytosol. geranylgeranyl-diphosphate:isopentenyl-diphosphate transtransferase (EC 2.5.1.81), encoded by (321967_._11_._peg_._2133 or 321967_._11_._peg_._2263) or 321967_._11_._peg_._2262.

Metabolism of xenobiotics by cytochrome P450
- NADH + H+ + Chloral hydrate <-> H2O + NAD + Trichloroethanol in the cytosol. Trichloroethanol:NAD+ oxidoreductase (EC 1.1.1.1), encoded by 321967_._11_._peg_._2184 or 321967_._11_._peg_._777.

Glycosphingolipid biosynthesis - ganglio series
- CMP-N-acetylneuraminate + GM3 <-> CMP + H+ + GD3 in the cytosol. CMP-N-acetylneuraminate:alpha-N-acetylneuraminyl-2,3-beta-D-galactoside alpha-2,8-N-acetylneuraminyltransferase (EC 2.4.99.8), encoded by 321967_._11_._peg_._1617.

Benzoate degradation
- H+ + 4-Carboxymuconolactone -> CO2 + 3-oxoadipate-enol-lactone in the cytosol. 4-Carboxymuconolactone carboxy-lyase (EC 4.1.1.44), encoded by 321967_._11_._peg_._1188 or 321967_._11_._peg_._1189.
- H2O + NADP + CO2 + Quinol -> NADPH + O2 + 2 H+ + 4-Hydroxybenzoate in the cytosol. 4-hydroxybenzoate,NADPH:oxygen oxidoreductase (1-hydroxylating, decarboxylating) (EC 1.14.13.64), no gene assigned.

long-chain fatty acid activation
- ATP + CoA + ocdca -> PPi + AMP + H+ + strcoa in the cytosol. acyl-coenzyme A ligase (EC 6.2.1.3), encoded by 321967_._11_._peg_._2405.
- ATP + CoA + Myristic acid -> PPi + AMP + H+ + Myristoyl-CoA in the cytosol. acyl-coenzyme A ligase (EC 6.2.1.3), encoded by 321967_._11_._peg_._2405.

vicianin bioactivation
- Mandelonitrile + Vicianose <-> H2O + (R)-Vicianin in the cytosol. rxn02604 (EC 3.2.1.119), encoded by 321967_._11_._peg_._2628 or 321967_._11_._peg_._390.

L-lysine biosynthesis V
- NADPH + H+ + N2-Acetyl-L-aminoadipyl-delta-phosphate -> NADP + Phosphate + N2-Acetyl-L-aminoadipate semialdehyde in the cytosol. rxn04658 (EC 1.2.1.-), encoded by 321967_._11_._peg_._123.

superpathway of cytosolic glycolysis (plants), pyruvate dehydrogenase and TCA cycle
- NAD + CoA + 2-Oxoglutarate <-> NADH + CO2 + Succinyl-CoA in the cytosol. 2-Oxoglutarate dehydrogenase complex (EC 1.2.1.M9, 1.2.4.2, 1.8.1.4), encoded by 321967_._11_._peg_._453.

Drug metabolism - other enzymes
- PRPP + 5-FU <-> PPi + 5-Fluorouridine monophosphate in the cytosol. 5-fluorouridine monophosphate:diphosphate phospho-alpha-D-ribosyl-transferase (EC 2.4.2.10), encoded by 321967_._11_._peg_._1729.
- H2O + H+ + 5'-Deoxy-5-fluorocytidine <-> NH3 + Doxifluridine in the cytosol. 5'-deoxy-5-fluorocytidine aminohydrolase (EC 3.5.4.5), encoded by 321967_._11_._peg_._1620.

C5-Branched dibasic acid metabolism
- CO2 + 2-Oxobutyrate <-> H+ + Methyloxaloacetate in the cytosol. methyloxaloacetate carboxy-lyase (2-oxobutanoate-forming) (EC 4.1.1.3), encoded by 321967_._11_._peg_._1473.

Tyrosine metabolism
- O2 + 2 p-hydroxyphenylpyruvate <-> 2 CO2 + 2 4-Hydroxyphenylacetate in the cytosol. 4-Hydroxyphenylpyruvate:oxygen oxidoreductase (decarboxylating) (EC 1.2.3.13), encoded by 321967_._11_._peg_._1762 or 321967_._11_._peg_._2103.
- NAD + 3,4-Dihydroxyphenylethyleneglycol <-> NADH + H+ + 3,4-Dihydroxymandelaldehyde in the cytosol. 3,4-Dihydroxyphenylethyleneglycol:NAD+ oxidoreductase (EC 1.1.1.1), encoded by 321967_._11_._peg_._2184 or 321967_._11_._peg_._777.

sedoheptulose bisphosphate bypass
- ATP + Sedoheptulose7-phosphate <-> ADP + H+ + Sedoheptulose 1,7-bisphosphate in the cytosol. ATP:Sedoheptulose 7-phosphate 1-phosphotransferase (EC 2.7.1.11), encoded by 321967_._11_._peg_._1343 or 321967_._11_._peg_._1180.

Polyketide sugar unit biosynthesis
- dTDP-4-amino-4,6-dideoxy-D-glucose <-> NH3 + dTDP-3-oxo-4,6-dideoxy-D-glucose in the cytosol. dTDP-4-amino-4,6-dideoxy-D-glucose ammonia-lyase(dTDP-3-oxo-4,6-dideoxy-D-glucose-forming) (EC 4.3.1.-), encoded by 321967_._11_._peg_._353.

pentose phosphate pathway (oxidative branch) I
- NADP + D-glucose-6-phosphate <-> NADPH + H+ + 6-phospho-D-glucono-1-5-lactone in the cytosol. D-glucose-6-phosphate:NADP+ 1-oxidoreductase (EC 1.1.1.363, 1.1.1.49), encoded by 321967_._11_._peg_._780.

2'-deoxymugineic acid phytosiderophore biosynthesis
- 3 S-Adenosyl-L-methionine <-> 4 H+ + 3 5-Methylthioadenosine + Nicotianamine in the cytosol. S-adenosyl-L-methionine:S-adenosyl-L-methionine 3-amino-3-carboxypropyltransferase (EC 2.5.1.43), encoded by 321967_._11_._peg_._502.

superpathway of pentose and pentitol degradation
- D-Arabinonate <-> H2O + 2-Dehydro-3-deoxy-D-xylonate in the cytosol. D-Arabinonate hydro-lyase (EC 4.2.1.5), encoded by 321967_._11_._peg_._436.

superpathway of chorismate metabolism
- 1-4-Dihydroxy-2-naphthoate + Farnesylfarnesylgeraniol -> CO2 + PPi + 2-Demethylmenaquinol 8 in the cytosol. 1,4-dihydroxy-2-naphthoate octaprenyltransferase (EC 2.5.1.74), no gene assigned.
- S-Adenosyl-L-methionine + 2-Demethylmenaquinol 8 -> S-Adenosyl-homocysteine + H+ + Menaquinol 8 in the cytosol. S-adenosylmethione:2-demthylmenaquinole methyltransferase (menaquinone 8) (EC 2.1.1.163), no gene assigned.

poly(ribitol phosphate) wall teichoic acid biosynthesis I (B. subtilis)
- UDP-N-acetyl-D-mannosamine + Undecaprenyl diphospho N-acetyl-glucosamine -> UDP + N-Acetyl-beta-D-mannosaminyl-1,4-N-acetyl-D- glucosaminyldiphosphoundecaprenol in the cytosol. UDP-N-acetyl-D-mannosamine:N-acetyl-beta-D-glucosaminyldiphosphoundecaprenol beta-1,4-N-acetylmannosaminyltransferase (EC 2.4.1.187), no gene assigned.

enterobacterial common antigen biosynthesis
- UDP-N-acetylglucosamine + Undecaprenylphosphate -> UMP + Undecaprenyl diphospho N-acetyl-glucosamine in the cytosol. UDP-N-acetyl-D-glucosamine:undecaprenyl-phosphate N-acetyl-D-glucosamine phosphotransferase (EC 2.7.8.33), no gene assigned.